Cardiolipin Biosynthesis CL(i-13:0/a-15:0/i-18:0/i-24:0) (SMP0055820, PW056737)

Organism: Homo sapiens
Category: Disease

Reactions and transport
1. NADH + Dihydroxyacetone phosphate + Hydrogen Ion => NAD + Glycerol 3-phosphate; enzyme: Glycerol-3-phosphate dehydrogenase [NAD(+)], cytoplasmic (GPD1)
2. Isotridecanoyl-CoA + Glycerol 3-phosphate => Coenzyme A + LPA(i-13:0/0:0); enzyme: Glycerol-3-phosphate acyltransferase 1, mitochondrial (GPAM)
3. LPA(i-13:0/0:0) + Anteisopentadecanoyl-CoA => Coenzyme A + PA(i-13:0/a-15:0); enzyme: 1-acyl-sn-glycerol-3-phosphate acyltransferase epsilon (AGPAT5)
4. Cytidine triphosphate + PA(i-13:0/a-15:0) => CDP-DG(i-13:0/a-15:0) + Pyrophosphate; enzyme: Phosphatidate cytidylyltransferase 2 (CDS2); EC 2.7.7.41
5. CDP-DG(i-13:0/a-15:0) + Glycerol 3-phosphate => PGP(i-13:0/a-15:0) + Cytidine monophosphate; enzyme: CDP-diacylglycerol--glycerol-3-phosphate 3-phosphatidyltransferase, mitochondrial (PGS1); EC 2.7.8.5
6. PGP(i-13:0/a-15:0) + Water => PG(i-13:0/a-15:0) + Phosphate; enzyme: Phosphatidylglycerophosphatase and protein-tyrosine phosphatase 1 (PTPMT1)
7. CDP-DG(i-18:0/i-24:0) + PG(i-13:0/a-15:0) => Cytidine monophosphate + CL(i-13:0/a-15:0/i-18:0/i-24:0); enzyme: Cardiolipin synthase (CRLS1)

Linked pathways
Glycolysis via Dihydroxyacetone phosphate

Proteins
Phosphatidate cytidylyltransferase 2 (CDS2, O95674); Cardiolipin synthase (CRLS1, Q9UJA2); CDP-diacylglycerol--glycerol-3-phosphate 3-phosphatidyltransferase, mitochondrial (PGS1, Q32NB8); Glycerol-3-phosphate acyltransferase 1, mitochondrial (GPAM, Q9HCL2); Glycerol-3-phosphate dehydrogenase [NAD(+)], cytoplasmic (GPD1, P21695); Phosphatidylglycerophosphatase and protein-tyrosine phosphatase 1 (PTPMT1, Q8WUK0); 1-acyl-sn-glycerol-3-phosphate acyltransferase epsilon (AGPAT5, Q9NUQ2)

Metabolites
Anteisopentadecanoyl-CoA; CDP-DG(i-13:0/a-15:0); CDP-DG(i-18:0/i-24:0); CL(i-13:0/a-15:0/i-18:0/i-24:0); Coenzyme A; Cytidine monophosphate; Cytidine triphosphate; Dihydroxyacetone phosphate; Glycerol 3-phosphate; Hydrogen Ion; Isotridecanoyl-CoA; LPA(i-13:0/0:0); NAD; NADH; PA(i-13:0/a-15:0); PG(i-13:0/a-15:0); PGP(i-13:0/a-15:0); Phosphate; Pyrophosphate; Water

Description
Cardiolipin (CL) is an important component of the inner mitochondrial membrane where it constitutes about 20% of the total lipid composition. It is essential for the optimal function of numerous enzymes that are involved in mitochondrial energy metabolism. (Wikipedia) Cardiolipin biosynthesis occurs mainly in the mitochondria, but there also exists an alternative synthesis route for CDP-diacylglycerol that takes place in the endoplasmic reticulum. This second route may supplement this pathway. All membrane-localized enzymes are coloured dark green in the image. First, dihydroxyacetone phosphate (or glycerone phosphate) from glycolysis is used by the cytosolic enzyme glycerol-3-phosphate dehydrogenase [NAD(+)] to synthesize sn-glycerol 3-phosphate. Second, the mitochondrial outer membrane enzyme glycerol-3-phosphate acyltransferase esterifies an acyl-group to the sn-1 position of sn-glycerol 3-phosphate to form 1-acyl-sn-glycerol 3-phosphate (lysophosphatidic acid or LPA). Third, the enzyme 1-acyl-sn-glycerol-3-phosphate acyltransferase converts LPA into phosphatidic acid (PA or 1,2-diacyl-sn-glycerol 3-phosphate) by esterifying an acyl-group to the sn-2 position of the glycerol backbone. PA is then transferred to the inner mitochondrial membrane to continue cardiolipin synthesis. Fourth, magnesium-dependent phosphatidate cytidylyltransferase catalyzes the conversion of PA into CDP-diacylglycerol. Fifth, CDP-diacylglycerol--glycerol-3-phosphate 3-phosphatidyltransferase synthesizes phosphatidylglycerophosphate (PGP). Sixth, phosphatidylglycerophosphatase and protein-tyrosine phosphatase dephosphorylates PGP to form phosphatidylglycerol (PG). Last, cardiolipin synthase catalyzes the synthesis of cardiolipin by transferring a phosphatidyl group from a second CDP-diacylglycerol to PG. It requires a divalent metal cation cofactor. Newly synthesized cardiolipins undergo remodeling, a process carried out by the enzyme tafazzin. A mutated tafazzin gene disrupts this post-synthetic remodeling and causes Barth syndrome (BTHS), an X-linked human disease (PMID: 16973164). BTHS patients seem to lack acyl specificity and consequently, many potential cardiolipin species can exist (PMID: 16226238).

References
PMID 16678169, PMID 21173190, PMID 22409430, PMID 18238778, PMID 16460752, PMID 24549054, PMID 7772607, PMID 14702039, PMID 17974005